C_beijerinckii_13821 (DriesClose/Validation-PaRMMoSaHN): N-acetylneuraminate and N-acetylmannosamine degradation II
Organism: an organism or community that the file does not name
3 reactions and 1 gene.

reaction | equation | compartment | EC | gene rule | PMID
rxn00897_c0: N-acetyl-D-glucosamine 2-epimerase | N-Acetyl-D-glucosamine <-> N-Acetyl-D-mannosamine | cytosol | 5.1.3.8 | EGBHEG_21470 | -
rxn15161_c0: N-acetyl-D-glucosamine 2-epimerase | N-Acetyl-beta-D-glucosamine <-> N-Acetyl-D-mannosamine | cytosol | 5.1.3.8 | EGBHEG_21470 | -
rxn06208_c0: N-Acyl-D-glucosamine 2-epimerase | N-Acyl-D-glucosamine <-> N-Acyl-D-mannosamine | cytosol | 5.1.3.8 | EGBHEG_21470 | -